AGORA2 Lactobacillus helveticus R0052: genome-scale metabolic model of Lactobacillus helveticus R0052 (version 2.01)
AGORA2 reconstructs the metabolism of human-associated microbes: drafts from KBase/ModelSEED refined with the DEMETER pipeline (Heinken et al. 2023, PMID 36658342).

The model has 1228 reactions, 1226 metabolites and 792 genes. Metabolites by compartment: cytoplasm 1085, extracellular 141.
Reactions are grouped by the subsystem they have in other AGORA2 strains.

Subsystems (reactions, genes):
- Exchange/demand reaction: 155, 120
- Transport, extracellular: 141, 105
- Glycerophospholipid metabolism: 119, 47
- Fatty acid synthesis: 91, 5
- Cell wall biosynthesis: 68, 33
- Nucleotide interconversion: 63, 49
- Glycolysis/gluconeogenesis: 28, 49
- Xenobiotics metabolism: 23, 18
- Folate metabolism: 21, 21
- Methionine and cysteine metabolism: 19, 25
- Ubiquinone and other terpenoid-quinone biosynthesis: 18, 2
- Peptide metabolism: 18, 2
- Fructose and mannose metabolism: 17, 24
- Pyruvate metabolism: 17, 32
- Flavonoid, isoflavonoid, and polyphenol metabolism: 17, 18
- Starch and sucrose metabolism: 17, 18
- Pentose phosphate pathway: 17, 27
- Vitamin B12 metabolism: 14, 4
- Aminosugar metabolism: 13, 14
- Tryptophan metabolism: 12, 13
- NAD metabolism: 12, 17
- Purine synthesis: 11, 17
- Thiamine metabolism: 11, 14
- Glycine, serine, alanine, and threonine metabolism: 11, 15
- Pyrimidine synthesis: 11, 24
- Pyrimidine catabolism: 11, 8
- Miscellaneous: 11, 12
- Pentose and glucuronate interconversions: 10, 14
- Fatty acid oxidation: 10, 8
- Phenylalanine metabolism: 10, 3
- Galactose metabolism: 10, 15
- CoA synthesis: 9, 7
- Vitamin B6 metabolism: 9, 11
- Purine catabolism: 9, 16
- Arginine and proline metabolism: 9, 9
- Alanine and aspartate metabolism: 8, 7
- Citric acid cycle: 8, 8
- Lysine metabolism: 7, 9
- Propanoate metabolism: 7, 21
- Vitamin B2 metabolism: 7, 14
- Respiration: 7, 10
- Bile acid metabolism: 7, 4
- Terpenoid backbone biosynthesis: 7, 4
- Squalene and cholesterol synthesis: 6, 13
- Heme synthesis: 6, 0
- Valine, leucine, and isoleucine metabolism: 6, 3
- Tyrosine metabolism: 5, 7
- Glutathione metabolism: 5, 4
- Drug metabolism: 5, 3
- Nucleotide sugar metabolism: 5, 10
- Beta-alanine metabolism: 4, 6
- Sulfur metabolism: 4, 8
- Nucleotide salvage pathway: 4, 11
- Biotin metabolism: 4, 5
- Cholesterol metabolism: 4, 3
- Glyoxylate and dicarboxylate metabolism: 4, 4
- Urea cycle: 4, 5
- O-glycan degradation: 4, 1
- Vitamin A metabolism: 4, 5
- N-glycan degradation: 3, 3
- Sphingolipid metabolism: 3, 4
- Histidine metabolism: 3, 4
- Glutamate metabolism: 3, 4
- Selenoamino acid metabolism: 3, 3
- Others: 3, 7
- Benzoate degradation: 2, 3
- Atrazine degradation: 2, 4
- Methane metabolism: 2, 1
- Ascorbate and aldarate metabolism: 2, 3
- tRNA Charging: 2, 1
- Lipopolysaccharide biosynthesis: 2, 3
- Histone phosphorylation: 2, 10
- Limonene and pinene degradation: 2, 2
- Unassigned: 2, 6
- Plant polysaccharide degradation: 2, 2
- Aminobenzoate degradation: 1, 4
- Toluene degradation: 1, 1
- Heparan sulfate degradation: 1, 2
- Geraniol degradation: 1, 2
- Tetrahydrobiopterin metabolism: 1, 0
- Glycosphingolipid metabolism: 1, 2
- Biosynthesis of siderophore group nonribosomal peptides: 1, 1
- C5-branched dibasic acid metabolism: 1, 2
- Primary amine metabolism: 1, 1
- Cyanoamino acid metabolism: 1, 2
- Oxidative phosphorylation: 1, 2
- Butanoate metabolism: 1, 1
- ROS detoxification: 1, 1
- CoA catabolism: 1, 2
- Bile acid synthesis: 1, 2
- Reactions with no subsystem: 1, 0